Organism: Rattus norvegicus
Category: Metabolite Pathway / Metabolic
Propagated by homology from SMP0017626

Description
A triglyceride (TG, triacylglycerol, TAG, or triacylglyceride) is an ester derived from glycerol and three fatty acids. Triglycerides are the main constituents of body fat in humans and other animals, as well as vegetable fat. They are also present in the blood to enable the bidirectional transference of adipose fat and blood glucose from the liver, and are a major component of human skin oils. (Wikipedia) De novo biosynthesis of triglycerides is also known as the phosphatidic acid pathway, and it is mainly associated with the liver and adipose tissue. All membrane-localized enzymes are coloured dark green in the image. First, dihydroxyacetone phosphate (or glycerone phosphate) from glycolysis is used by the cytosolic enzyme glycerol-3-phosphate dehydrogenase [NAD(+)] to synthesize sn-glycerol 3-phosphate. Second, the mitochondrial outer membrane enzyme glycerol-3-phosphate acyltransferase esterifies an acyl-group to the sn-1 position of sn-glycerol 3-phosphate to form 1-acyl-sn-glycerol 3-phosphate (lysophosphatidic acid or LPA). The next three steps are localized to the endoplasmic reticulum membrane. The enzyme 1-acyl-sn-glycerol-3-phosphate acyltransferase converts LPA into phosphatidic acid (1,2-diacyl-sn-glycerol 3-phosphate) by esterifying an acyl-group to the sn-2 position of the glycerol backbone. Next, magnesium-dependent phosphatidate phosphatase catalyzes the conversion of phosphatidic acid into diacylglycerol. Last, the enzyme diacylglycerol O-acyltransferase synthesizes triacylglycerol from diacylglycerol and a fatty acyl-CoA.

Reactions among these elements
1. Dihydroxyacetone phosphate + NADH => Glycerol 3-phosphate + NAD; enzyme: Glycerol-3-phosphate dehydrogenase [NAD(+)], cytoplasmic
2. LysoPA(16:0/0:0) + Tetradecanoyl-CoA  => Coenzyme A + PA(16:0/14:0); enzyme: 1-Acyl-sn-glycerol-3-phosphate acyltransferase
3. PA(16:0/14:0) + Water => DG(16:0/14:0/0:0) + Phosphate; enzyme: Phosphatidate phosphatase
4. DG(16:0/14:0/0:0) + Adrenoyl-CoA => TG(16:0/14:0/22:4(7Z,10Z,13Z,16Z)) + Coenzyme A; enzyme: Diacylglycerol O-acyltransferase

Proteins
Glycerol-3-phosphate dehydrogenase [NAD(+)], cytoplasmic (Gpd1, Q5I0F4)

Metabolites
Adrenoyl-CoA; Coenzyme A; DG(16:0/14:0/0:0); Dihydroxyacetone phosphate; Glycerol 3-phosphate; Hydrogen Ion; LysoPA(16:0/0:0); NAD; NADH; PA(16:0/14:0); Phosphate; Tetradecanoyl-CoA ; TG(16:0/14:0/22:4(7Z,10Z,13Z,16Z)); Water

References
PMID 15057822, PMID 22673903

Pathway: De Novo Triacylglycerol Biosynthesis TG(16:0/14:0/22:4(7Z,10Z,13Z,16Z)) (SMP0168095)